One subsystem of filtered-Reactions.tbl (DriesClose/Validation-PaRMMoSaHN), a genome-scale metabolic model of an organism or community that the file does not name: 6 reactions and 4 genes.

1. diphosphate phosphohydrolase, EC 3.6.1.1
   H2O + PPi → 2 Phosphate + H+  (cytosol)
   Genes: HFBJIN_21840
   KEGG R00004; MetaNetX MNXR100808

2. Triphosphate phosphohydrolase, EC 3.6.1.1
   H2O + Triphosphate → PPi + Phosphate + H+  (cytosol)
   Genes: HFBJIN_21840
   KEGG R00138; MetaNetX MNXR103069

3. AMP:diphosphate phospho-D-ribosyltransferase, EC 2.4.2.8
   PRPP + Adenine → PPi + H+ + AMP  (cytosol)
   Genes: HFBJIN_00600 or HFBJIN_08340
   KEGG R00190; MetaNetX MNXR95482

4. GMP:diphosphate 5-phospho-alpha-D-ribosyltransferase, EC 2.4.2.22
   PRPP + Guanine → PPi + H+ + GMP  (cytosol)
   Genes: HFBJIN_00600 or HFBJIN_08340 or HFBJIN_12635
   KEGG R01229; MetaNetX MNXR100409

5. 1-(5'-Phosphoribosyl)-5-amino-4-imidazolecarboxamide:pyrophosphate phosphoribosyltransferase, EC 2.4.2.7
   PRPP + 5-Amino-4-imidazolecarboxyamide → PPi + H+ + AICAR  (cytosol)
   Genes: HFBJIN_08340
   KEGG R04378; MetaNetX MNXR95483

6. adenine phosphoribosyltransferase, EC 2.4.2.7
   PPi + H+ + AICAR ⇌ PRPP + C04051  (cytosol)
   Genes: HFBJIN_08340
   KEGG R04378; MetaNetX MNXR95483

Genes: HFBJIN_21840, HFBJIN_00600, HFBJIN_08340, HFBJIN_12635

Subsystem: glyphosate degradation III